One subsystem of SRR9220361.asm1 (Gibbons-Lab/2021_microbiome_course_data), a genome-scale metabolic model of an organism or community that the file does not name: 28 reactions and 13 genes.
The model file names no subsystems; reactions are grouped by the subsystem or pathway that their identifiers have in BiGG, VMH, KEGG or MetaCyc, so a group may be only a fragment of its pathway.

- D-Alanyl-D-alanine + H2O -> 2 D-Alanine in the cytosol. D-alanine-D-alanine dipeptidase (EC 3.4.13.22), encoded by k141_13_35 or k141_81_11.
- L-alanine-L-glutamate + H2O -> L-Alanine + L-Glutamate in the cytosol. L-alanyl-gamma-L-glutamate peptidase (EC 3.4.13.18), no gene assigned.
- H2O + Two disacharide linked murein units, pentapeptide crosslinked tetrapeptide (A2pm->D-ala) (middle of chain) -> Two linked disacharide pentapeptide and tetrapeptide murein units (uncrosslinked, middle of chain) in the periplasm. Murein D,D-endopeptidase (murein5px4p) (periplasm), encoded by k141_13_35.
- H2O + Three disacharide linked murein units (tetrapeptide crosslinked tetrapeptide (A2pm->D-ala) & tetrapeptide corsslinked tetrapeptide (A2pm->D-ala)) (middle of chain) -> Three disacharide linked murein units (tetrapeptide crosslinked tetrapeptide (A2pm->D-ala), one uncrosslinked tetrapaptide) (middle of chain) in the periplasm. Murein D,D-endopeptidase (murein4px4px4p) (periplasm), encoded by k141_13_35.
- Three disacharide linked murein units (tetrapeptide crosslinked tetrapeptide (A2pm->D-ala), one uncrosslinked tetrapaptide) (middle of chain) -> N-Acetyl-D-glucosamine(anhydrous)N-Acetylmuramyl-tetrapeptide + Two disacharide linked murein units, tetrapeptide corsslinked tetrapeptide (A2pm->D-ala) (middle of chain) in the periplasm. Murein lytic transglycosylase (murein4px4p4p) (periplasm), encoded by k141_35_1.
- N-Acetyl-D-glucosamine(anhydrous)N-Acetylmuramyl-tetrapeptide + H2O -> L-alanine-D-glutamate-meso-2,6-diaminoheptanedioate-D-alanine + N-Acetyl-D-glucosamine(anhydrous)N-Acetylmuramic acid in the periplasm. N-Acetyl-D-glucosamine(anhydrous)N-Acetylmuramyl-tetrapeptide amidase (periplasm), encoded by k141_95_53.
- L-alanine-D-glutamate-meso-2,6-diaminoheptanedioate-D-alanine [periplasm] + ATP [cytosol] + H2O [cytosol] -> L-alanine-D-glutamate-meso-2,6-diaminoheptanedioate-D-alanine [cytosol] + ADP [cytosol] + H+ [cytosol] + Phosphate [cytosol]. Tetrapeptide (LalaDgluMdapDala) transport via ABC system (periplasm), encoded by (k141_186_33 and k141_186_34 and k141_186_35 and k141_186_36) or (k141_186_31 and k141_186_33 and k141_186_34 and k141_186_35 and k141_186_36).
- L-alanine-D-glutamate-meso-2,6-diaminoheptanedioate-D-alanine + ATP + UDP-N-acetylmuramate -> ADP + H+ + Phosphate + UDP-N-acetylmuramoyl-L-alanyl-D-gamma-glutamyl-meso-2,6-diaminopimelate-D-alanine in the cytosol. UDP-N-acetylmuramate:L-alanyl-gamma-D-glutamyl-meso-diaminopimelate-D-alanine ligase, encoded by k141_171_42.
- H2O + UDP-N-acetylmuramoyl-L-alanyl-D-gamma-glutamyl-meso-2,6-diaminopimelate-D-alanine -> D-Alanine + UDP-N-acetylmuramoyl-L-alanyl-D-gamma-glutamyl-meso-2,6-diaminopimelate in the cytosol. UDP-N-acetylmuramoyl-L-alanyl-D-gamma-glutamyl-meso-2,6-diaminopimelate-D-alanine L,D-carboxypeptidase, no gene assigned.
- N-Acetyl-D-glucosamine(anhydrous)N-Acetylmuramyl-tetrapeptide [periplasm] + H+ [periplasm] -> N-Acetyl-D-glucosamine(anhydrous)N-Acetylmuramyl-tetrapeptide [cytosol] + H+ [cytosol]. GlcNAc-anhMurNAc tetrapeptide transport in via proton symport (periplasm), no gene assigned.
- N-Acetyl-D-glucosamine(anhydrous)N-Acetylmuramyl-tetrapeptide + H2O -> L-alanine-D-glutamate-meso-2,6-diaminoheptanedioate-D-alanine + N-Acetyl-D-glucosamine(anhydrous)N-Acetylmuramic acid in the cytosol. N-Acetyl-D-glucosamine(anhydrous)N-Acetylmuramyl-tetrapeptide amidase, encoded by k141_95_53.
- N-Acetyl-D-glucosamine(anhydrous)N-Acetylmuramic acid + H2O -> N-Acetyl-D-glucosamine + 1,6-anhydrous-N-Acetylmuramate in the cytosol. N-Acetyl-D-glucosamine(anhydrous)N-Acetylmuramyl beta -1,4-N-acetylglucosaminidase, no gene assigned.
- N-Acetyl-D-glucosamine + ATP -> N-Acetyl-D-glucosamine 6-phosphate + ADP + H+ in the cytosol. N-acetylglucosamine kinase (EC 2.7.1.59), encoded by k141_140_6.
- 1,6-anhydrous-N-Acetylmuramate + ATP + H2O -> N-acetylmuramate 6-phosphate + ADP + H+ in the cytosol. 1,6-anhydrous-N-Acetylmuramate kinase, no gene assigned.
- N-Acetyl-D-glucosamine(anhydrous)N-Acetylmuramyl-tetrapeptide + H2O -> N-Acetyl-D-glucosamine + 1,6-anhydrous-N-Acetylmuramyl-tetrapeptide in the cytosol. N-Acetyl-D-glucosamine(anhydrous)N-Acetylmuramyl-tetrapeptide beta -1,4-N-acetylglucosaminidase, no gene assigned.
- 1,6-anhydrous-N-Acetylmuramyl-tetrapeptide + H2O -> L-alanine-D-glutamate-meso-2,6-diaminoheptanedioate-D-alanine + 1,6-anhydrous-N-Acetylmuramate in the cytosol. Anhydrous-N-Acetylmuramyl-tetrapeptide amidase, encoded by k141_95_53.
- H2O + Two disacharide linked murein units, tetrapeptide corsslinked tetrapeptide (A2pm->D-ala) (middle of chain) -> Two linked disacharide tetrapeptide murein units (uncrosslinked, middle of chain) in the periplasm. Murein D,D-endopeptidase (murein4px4p) (periplasm), encoded by k141_13_35.
- Two linked disacharide tetrapeptide murein units (uncrosslinked, middle of chain) -> 2 N-Acetyl-D-glucosamine(anhydrous)N-Acetylmuramyl-tetrapeptide in the periplasm. Murein lytic transglycosylase (murein4p4p) (periplasm), encoded by k141_35_1.
- H2O + Two disacharide linked murein units, pentapeptide corsslinked tripeptide (A2pm->A2pm) (middle of chain) -> Two linked disacharide pentapeptide and tripeptide murein units (uncrosslinked, middle of chain) in the periplasm. Murein L,D-endopeptidase (murein5px3p) (periplasm), encoded by k141_161_55 or k141_57_23.
- Two linked disacharide tetrapeptide and tripeptide murein units (uncrosslinked, middle of chain) -> N-Acetyl-D-glucosamine(anhydrous)N-Acetylmuramyl-tripeptide + N-Acetyl-D-glucosamine(anhydrous)N-Acetylmuramyl-tetrapeptide in the periplasm. Murein lytic transglycosylase (murein4p3p) (periplasm), encoded by k141_35_1.
- N-Acetyl-D-glucosamine(anhydrous)N-Acetylmuramyl-tripeptide + H2O -> L-alanine-D-glutamate-meso-2,6-diaminoheptanedioate + N-Acetyl-D-glucosamine(anhydrous)N-Acetylmuramic acid in the periplasm. N-Acetyl-D-glucosamine(anhydrous)N-Acetylmuramyl-tripeptide amidase (periplasm), encoded by k141_95_53.
- L-alanine-D-glutamate-meso-2,6-diaminoheptanedioate [periplasm] + ATP [cytosol] + H2O [cytosol] -> L-alanine-D-glutamate-meso-2,6-diaminoheptanedioate [cytosol] + ADP [cytosol] + H+ [cytosol] + Phosphate [cytosol]. Tripeptide (LalaDgluMdap) transport via ABC system (periplasm), encoded by k141_186_31 and k141_186_33 and k141_186_34 and k141_186_35 and k141_186_36.
- L-alanine-D-glutamate-meso-2,6-diaminoheptanedioate + ATP + UDP-N-acetylmuramate -> ADP + H+ + Phosphate + UDP-N-acetylmuramoyl-L-alanyl-D-gamma-glutamyl-meso-2,6-diaminopimelate in the cytosol. UDP-N-acetylmuramate:L-alanyl-gamma-D-glutamyl-meso-diaminopimelate ligase, encoded by k141_171_42.
- N-Acetyl-D-glucosamine(anhydrous)N-Acetylmuramyl-tripeptide [periplasm] + H+ [periplasm] -> N-Acetyl-D-glucosamine(anhydrous)N-Acetylmuramyl-tripeptide [cytosol] + H+ [cytosol]. GlcNAc-anhMurNAc tripeptide transport in via proton symport (periplasm), no gene assigned.
- N-Acetyl-D-glucosamine(anhydrous)N-Acetylmuramyl-tripeptide + H2O -> L-alanine-D-glutamate-meso-2,6-diaminoheptanedioate + N-Acetyl-D-glucosamine(anhydrous)N-Acetylmuramic acid in the cytosol. N-Acetyl-D-glucosamine(anhydrous)N-Acetylmuramyl-tripeptide amidase, encoded by k141_95_53.
- N-Acetyl-D-glucosamine(anhydrous)N-Acetylmuramyl-tripeptide + H2O -> N-Acetyl-D-glucosamine + 1,6-anhydrous-N-Acetylmuramyl-tripeptide in the cytosol. N-Acetyl-D-glucosamine(anhydrous)N-Acetylmuramyl-tripeptide beta -1,4-N-acetylglucosaminidase, no gene assigned.
- 1,6-anhydrous-N-Acetylmuramyl-tripeptide + H2O -> L-alanine-D-glutamate-meso-2,6-diaminoheptanedioate + 1,6-anhydrous-N-Acetylmuramate in the cytosol. Anhydrous-N-Acetylmuramyl-tripeptide amidase, encoded by k141_95_53.
- Two linked disacharide tripeptide murein units (uncrosslinked, middle of chain) -> 2 N-Acetyl-D-glucosamine(anhydrous)N-Acetylmuramyl-tripeptide in the periplasm. Murein lytic transglycosylase (murein3p3p) (periplasm), encoded by k141_35_1.

Genes: k141_186_31, k141_186_33, k141_186_34, k141_186_35, k141_186_36, k141_140_6, k141_95_53, k141_13_35, k141_81_11, k141_161_55, k141_57_23, k141_35_1, k141_171_42

Subsystem: Murein Recycling